# Homologous recombination - Campylobacter coli FB1
KEGG pathway ccof03440
Organism: Campylobacter coli FB1 (Prokaryotes > Bacteria > Campylobacterota > Campylobacter)
Derived from the reference map by orthology, which does not show that the pathway is active here.
Class: Genetic Information Processing > Replication and repair

Homologous recombination (HR) is essential for the accurate repair of DNA double-strand breaks (DSBs), potentially lethal lesions. HR takes place in the late S-G2 phase of the cell cycle and involves the generation of a single-stranded region of DNA, followed by strand invasion, formation of a Holliday junction, DNA synthesis using the intact strand as a template, branch migration and resolution. It is investigated that RecA/Rad51 family proteins play a central role. The breast cancer susceptibility protein Brca2 and the RecQ helicase BLM (Bloom syndrome mutated) are tumor suppressors that maintain genome integrity, at least in part, through HR.

## Genes
- recJ (VC76_00140): Single-stranded-DNA-specific exonuclease RecJ [K07462; EC 3.1.-.-]
- ssb (VC76_05250): Single-stranded DNA-binding protein [K03111]
- ssb (VC76_09090): Single-stranded DNA-binding protein [K03111]
- ssb (VC76_09485): Single-stranded DNA-binding protein [K03111]
- recR (VC76_03010): Recombination protein RecR [K06187]
- VC76_08315: recombinase [K03553]
- ruvA (VC76_03880): Holliday junction ATP-dependent DNA helicase RuvA [K03550]
- ruvB (VC76_06835): Holliday junction ATP-dependent DNA helicase RuvB [K03551; EC 5.6.2.4]
- ruvC (VC76_08615): Crossover junction endodeoxyribonuclease RuvC [K01159; EC 3.1.21.10]
- recG (VC76_02425): ATP-dependent DNA helicase RecG [K03655; EC 5.6.2.4]
- dnaE (VC76_03525): DNA polymerase III subunit alpha [K02337; EC 2.7.7.7]
- dnaN (VC76_00010): DNA polymerase III subunit beta [K02338; EC 2.7.7.7]
- dnaX (VC76_05700): DNA polymerase III subunit tau [K02343; EC 2.7.7.7]
- VC76_03165: DNA polymerase III subunit delta [K02340; EC 2.7.7.7]
- VC76_06360: DNA polymerase III subunit delta' [K02341; EC 2.7.7.7]
- polC (VC76_02365): DNA polymerase III PolC-type [K02342; EC 2.7.7.7]
- priA (VC76_03365): Primosomal protein N' [K04066; EC 5.6.2.4]
